A KEGG organism pathway
Organism: Mannheimia haemolytica D174 (Prokaryotes > Bacteria > other Gammaproteobacteria > Mannheimia)
Projected from a reference pathway through KEGG orthologs, so not all of it need apply to this organism.

Reaction sequence 1:
1) L-Aspartate => 4-Phospho-L-aspartate. ATP + L-Aspartate <=> ADP + 4-Phospho-L-aspartate (R00480, EC 2.7.2.4). Catalysed by aspartate kinase: J451_01745; bifunctional aspartokinase / homoserine dehydrogenase 1: thrA (J451_04450).
2) 4-Phospho-L-aspartate => L-Aspartate 4-semialdehyde. L-Aspartate 4-semialdehyde + Orthophosphate + NADP+ <=> 4-Phospho-L-aspartate + NADPH + H+ (R02291, EC 1.2.1.11). Catalysed by aspartate-semialdehyde dehydrogenase: J451_13440.
3) L-Aspartate 4-semialdehyde => (2S,4S)-4-Hydroxy-2,3,4,5-tetrahydrodipicolinate. L-Aspartate 4-semialdehyde + Pyruvate <=> (2S,4S)-4-Hydroxy-2,3,4,5-tetrahydrodipicolinate + H2O (R10147, EC 4.3.3.7). Catalysed by 4-hydroxy-tetrahydrodipicolinate synthase: J451_12070.
4) (2S,4S)-4-Hydroxy-2,3,4,5-tetrahydrodipicolinate => 2,3,4,5-Tetrahydrodipicolinate. 2,3,4,5-Tetrahydrodipicolinate + NAD+ + H2O <=> (2S,4S)-4-Hydroxy-2,3,4,5-tetrahydrodipicolinate + NADH + H+ (R04198, EC 1.17.1.8). Catalysed by 4-hydroxy-tetrahydrodipicolinate reductase: J451_01995. Alternatively: 2,3,4,5-Tetrahydrodipicolinate + NADP+ + H2O <=> (2S,4S)-4-Hydroxy-2,3,4,5-tetrahydrodipicolinate + NADPH + H+ (R04199, EC 1.17.1.8). Catalysed by 4-hydroxy-tetrahydrodipicolinate reductase: J451_01995.
5) 2,3,4,5-Tetrahydrodipicolinate => N-Succinyl-2-L-amino-6-oxoheptanedioate. Succinyl-CoA + 2,3,4,5-Tetrahydrodipicolinate + H2O <=> CoA + N-Succinyl-2-L-amino-6-oxoheptanedioate (R04365, EC 2.3.1.117). Catalysed by 2,3,4,5-tetrahydropyridine-2,6-dicarboxylate N-succinyltransferase: dapD (J451_09435).
6) N-Succinyl-2-L-amino-6-oxoheptanedioate <=> N-Succinyl-LL-2,6-diaminoheptanedioate. N-Succinyl-LL-2,6-diaminoheptanedioate + 2-Oxoglutarate <=> N-Succinyl-2-L-amino-6-oxoheptanedioate + L-Glutamate (R04475, EC 2.6.1.17). Catalysed by acetylornithine/N-succinyldiaminopimelate aminotransferase: J451_04230.
7) N-Succinyl-LL-2,6-diaminoheptanedioate => LL-2,6-Diaminoheptanedioate. N-Succinyl-LL-2,6-diaminoheptanedioate + H2O <=> Succinate + LL-2,6-Diaminoheptanedioate (R02734, EC 3.5.1.18). Catalysed by succinyl-diaminopimelate desuccinylase: J451_06615.
8) LL-2,6-Diaminoheptanedioate <=> meso-2,6-Diaminoheptanedioate (R02735, EC 5.1.1.7). Catalysed by diaminopimelate epimerase: dapF (J451_08525).
9) meso-2,6-Diaminoheptanedioate => L-Lysine. meso-2,6-Diaminoheptanedioate <=> L-Lysine + CO2 (R00451, EC 4.1.1.20). Catalysed by diaminopimelate decarboxylase: J451_07435.

Further reactions:
meso-2,6-Diaminoheptanedioate => UDP-N-acetylmuramoyl-L-alanyl-gamma-D-glutamyl-meso-2,6-diaminopimelate. ATP + UDP-N-acetylmuramoyl-L-alanyl-D-glutamate + meso-2,6-Diaminoheptanedioate <=> ADP + Orthophosphate + UDP-N-acetylmuramoyl-L-alanyl-gamma-D-glutamyl-meso-2,6-diaminopimelate (R02788, EC 6.3.2.13). Catalysed by UDP-N-acetylmuramoyl-L-alanyl-D-glutamate--2,6-diaminopimelate ligase: J451_05750.
UDP-N-acetylmuramoyl-L-alanyl-gamma-D-glutamyl-meso-2,6-diaminopimelate => UDP-N-acetylmuramoyl-L-alanyl-D-glutamyl-6-carboxy-L-lysyl-D-alanyl-D-alanine. ATP + UDP-N-acetylmuramoyl-L-alanyl-gamma-D-glutamyl-meso-2,6-diaminopimelate + D-Alanyl-D-alanine <=> ADP + Orthophosphate + UDP-N-acetylmuramoyl-L-alanyl-D-glutamyl-6-carboxy-L-lysyl-D-alanyl-D-alanine (R04617, EC 6.3.2.10). Catalysed by UDP-N-acetylmuramoyl-tripeptide--D-alanyl-D-alanine ligase: murF (J451_05755).
L-Homoserine <=> L-Aspartate 4-semialdehyde. L-Homoserine + NAD+ <=> L-Aspartate 4-semialdehyde + NADH + H+ (R01773, EC 1.1.1.3). Catalysed by bifunctional aspartokinase / homoserine dehydrogenase 1: thrA.
L-Homoserine <=> L-Aspartate 4-semialdehyde. L-Homoserine + NADP+ <=> L-Aspartate 4-semialdehyde + NADPH + H+ (R01775, EC 1.1.1.3). Catalysed by bifunctional aspartokinase / homoserine dehydrogenase 1: thrA.

Name of this pathway: Lysine biosynthesis - Mannheimia haemolytica D174
KEGG pathway mhao00300
Class: Metabolism > Amino acid metabolism

Modules complete in this genome:
Lysine biosynthesis, succinyl-DAP pathway, aspartate => lysine (M00016)
